One subsystem of AGORA2 Helicobacter pylori Hp H 4, a genome-scale metabolic model of Helicobacter pylori Hp H 4, version 2.01: 15 reactions and 8 genes.
Reactions are grouped by the subsystem they have in other AGORA2 strains.

- (S)-2-Aceto-2-hydroxybutanoate <=> (R)-3-Hydroxy-3-methyl-2-oxopentanoate in the cytoplasm. (S)-2-Aceto-2-hydroxybutanoate isomerase (EC 1.1.1.86, 5.4.99.3), encoded by WP_001207573.1 or DV46_RS04385 or DV46_RS04385 or WP_001207573.1. MetaNetX MNXR76597.
- (R)-2,3-Dihydroxy-3-methylpentanoate + Nicotinamide adenine dinucleotide phosphate <=> (R)-3-Hydroxy-3-methyl-2-oxopentanoate + proton + Nicotinamide adenine dinucleotide phosphate - reduced in the cytoplasm. (R)-2,3-Dihydroxy-3-methylpentanoate:NADP+ oxidoreductase (EC 1.1.1.86), encoded by WP_001207573.1 or DV46_RS04385 or WP_001207573.1 or DV46_RS04385. MetaNetX MNXR83171.
- proton + 2 Pyruvate => (S)-2-Acetolactate + Carbon dioxide in the cytoplasm. acetolactate synthase (EC 2.2.1.6), encoded by WP_001232636.1. MetaNetX MNXR68259.
- (S)-2-Acetolactate <=> 2-Oxo-3-hydroxyisovalerate in the cytoplasm. (S)-2-Acetolactate isomerase (EC 5.4.99.3, 1.1.1.86), encoded by 992060.3.435.peg. MetaNetX MNXR74397.
- (R)-2,3-Dihydroxy-3-methylbutanoate + Nicotinamide adenine dinucleotide phosphate <=> 2-Oxo-3-hydroxyisovalerate + proton + Nicotinamide adenine dinucleotide phosphate - reduced in the cytoplasm. ketol-acid reductoisomerase (2,3-dihydroxy-3-methylbutanoate) (EC 1.1.1.86), encoded by 992060.3.435.peg. MetaNetX MNXR74267.
- (R)-2,3-Dihydroxy-3-methylbutanoate + Nicotinamide adenine dinucleotide phosphate <=> (S)-2-Acetolactate + proton + Nicotinamide adenine dinucleotide phosphate - reduced in the cytoplasm. ketol-acid reductoisomerase (2,3-dihydroxy-3-methylbutanoate) (EC 1.1.1.86), encoded by 992060.3.435.peg. MetaNetX MNXR69294.
- proton + Pyruvate + Thiamine diphosphate => Carbon dioxide + Hydroxy ethyl Thiamin diphosphate in the cytoplasm. pyruvatethiamin diphosphate acetaldehydetransferase (EC 2.2.1.6), encoded by WP_001232636.1. MetaNetX MNXR73600.
- 2-Oxoglutarate + L-isoleucine <=> 3-methyl-2-oxopentanoate + L-glutamate in the cytoplasm. Isoleucine Transaminase (EC 2.6.1.42), encoded by 992060.3.1574_18.peg. Rhea 24804; KEGG R02199; MetaNetX MNXR96228.
- 3-methyl-2-oxopentanoate + Coenzyme A + Nicotinamide adenine dinucleotide => 2-methylbutanoyl-CoA(4-) + Carbon dioxide + Nicotinamide adenine dinucleotide - reduced in the cytoplasm. 2-oxoisovalerate dehydrogenase (acylating; 3-methyl-2-oxopentanoate) (EC 1.2.1.25), no gene assigned. MetaNetX MNXR79602.
- 2-Oxoglutarate + L-leucine <=> 4-methyl-2-oxopentanoate + L-glutamate in the cytoplasm. Leucine Transaminase (EC 2.6.1.42, 2.6.1.6, 2.6.1.67), encoded by 992060.3.1574_18.peg. Rhea 18324; KEGG R01090; MetaNetX MNXR96229.
- 4-methyl-2-oxopentanoate + Coenzyme A + Nicotinamide adenine dinucleotide <=> Carbon dioxide + Isovaleryl-CoA + Nicotinamide adenine dinucleotide - reduced in the cytoplasm. 2-oxoisovalerate dehydrogenase (acylating; 4-methyl-2-oxopentaoate) (EC 1.2.1.25), no gene assigned. MetaNetX MNXR3955.
- 2-Oxoglutarate + L-valine <=> 3-methyl-2-oxobutanoate + L-glutamate in the cytoplasm. Valine Transaminase (EC 2.6.1.42, 2.6.1.6), encoded by 992060.3.1574_18.peg. KEGG R01214; MetaNetX MNXR96230.
- (S)-2-Aceto-2-hydroxybutanoate + proton + Nicotinamide adenine dinucleotide phosphate - reduced <=> (R)-2,3-Dihydroxy-3-methylpentanoate + Nicotinamide adenine dinucleotide phosphate in the cytoplasm. ketol-acid reductoisomerase (2-Acetolactate) (EC 1.1.1.86), encoded by 992060.3.435.peg.
- 2-methylacetoacetyl-CoA(4-) + Coenzyme A => Acetyl-CoA + Propanoyl-CoA in the cytoplasm. 2-Methylacetyl-CoA thiolase (EC 2.3.1.16), encoded by DV46_RS08145. MetaNetX MNXR342.
- Acetoacetate + Succinyl-CoA <=> Acetoacetyl-CoA + Succinate in the cytoplasm. 3-oxoacid CoA-transferase (Succinyl-CoA: acetoacetate) (EC 2.8.3.5), encoded by DV46_RS08135 or DV46_RS08140. MetaNetX MNXR3946.

Genes: WP_001207573.1, DV46_RS04385, WP_001232636.1, 992060.3.435.peg, 992060.3.1574_18.peg, DV46_RS08145, DV46_RS08135, DV46_RS08140

Subsystem: Valine, leucine, and isoleucine metabolism